Thiamine metabolism in Lactobacillus plantarum ERR2221349
Subsystem of AGORA2 Lactobacillus plantarum ERR2221349, a genome-scale metabolic model of Lactobacillus plantarum ERR2221349, version 2.01. It holds 8 reactions and 7 genes.
Reactions are grouped by the subsystem they have in other AGORA2 strains.

1. 4-amino-5-hydroxymethyl-2-methylpyrimidine synthetase (AHMMPS)
   5-amino-1-(5-phospho-D-ribosyl)imidazole + Water -> 4-Amino-5-hydroxymethyl-2-methylpyrimidine + glycolaldehyde + 0.5 O2 + hydrogenphosphate  (cytoplasm)

2. hydroxymethylpyrimidine kinase (ATP) (HMPK1), EC 2.7.1.49
   4-Amino-5-hydroxymethyl-2-methylpyrimidine + ATP -> 4-Amino-2-methyl-5-phosphomethylpyrimidine + ADP + proton  (cytoplasm)
   Genes: ERR2221349.contigs.RAST.CDS.2688

3. phosphomethylpyrimidine kinase (PMPK), EC 2.7.4.7
   4-Amino-2-methyl-5-phosphomethylpyrimidine + ATP -> 2-Methyl-4-amino-5-hydroxymethylpyrimidine diphosphate + ADP  (cytoplasm)
   Genes: ERR2221349.contigs.RAST.CDS.2688

4. thiamine-phosphate diphosphorylase (TMPPP), EC 2.5.1.3
   2-Methyl-4-amino-5-hydroxymethylpyrimidine diphosphate + 4-Methyl-5-(2-phosphoethyl)-thiazole + proton -> Diphosphate + Thiamin monophosphate  (cytoplasm)
   Genes: ERR2221349.contigs.RAST.CDS.2687

5. thiamine-phosphate kinase (TMPK), EC 2.7.4.16
   ATP + Thiamin monophosphate -> ADP + Thiamine diphosphate  (cytoplasm)

6. hydroxyethylthiazole kinase (HETZK), EC 2.7.1.50
   4-Methyl-5-(2-hydroxyethyl)-thiazole + ATP -> 4-Methyl-5-(2-phosphoethyl)-thiazole + ADP + proton  (cytoplasm)
   Genes: ERR2221349.contigs.RAST.CDS.2689

7. thiazole phosphate synthesis (THZPSN)
   ATP + L-cysteine + 1-deoxy-D-xylulose 5-phosphate + L-tyrosine -> 4-Hydroxy-benzyl alcohol + 4-Methyl-5-(2-phosphoethyl)-thiazole + L-alanine + AMP + Carbon dioxide + Water + proton + Diphosphate  (cytoplasm)
   Genes: ERR2221349.contigs.RAST.CDS.2309 and unknown genes and (ERR2221349.contigs.RAST.CDS.3352 or ERR2221349.contigs.RAST.CDS.479)

8. Thiamin Pyrophosphokinase (Ec 2.7.6.2) (TMDPK)
   ATP + Thiamin -> AMP + proton + Thiamine diphosphate  (cytoplasm)
   Genes: ERR2221349.contigs.RAST.CDS.2892